Propanoate metabolism in an organism or community that the file does not name
Subsystem of P1_G5 (Mvgnu/glyclact), a genome-scale metabolic model of an organism or community that the file does not name. It holds 8 reactions and 6 genes.
The model file names no subsystems; reactions are grouped by the subsystem or pathway that their identifiers have in BiGG, VMH, KEGG or MetaCyc, so a group may be only a fragment of its pathway.

1. Acetoacetyl-CoA:acetate CoA-transferase, EC 6.2.1.16
   Acetoacetate + ATP + CoA -> Acetoacetyl-CoA + AMP + Diphosphate  (cytosol)
   Genes: IMGEGHBA_01515

2. Acetyl-CoA synthase (propionate), EC 6.2.1.17
   ATP + CoA + Propionate (n-C3:0) -> AMP + Propanoyl-CoA + Diphosphate  (cytosol)
   Genes: IMGEGHBA_04077

3. PACPT_1
   CoA + Propionyladenylate <-> AMP + Propanoyl-CoA  (cytosol)
   Genes: IMGEGHBA_04002

4. APAT_1
   ATP + Propionate (n-C3:0) <-> Propionyladenylate + Diphosphate  (cytosol)
   Genes: IMGEGHBA_04002

5. (S)-Methylmalonate semialdehyde:NAD+ oxidoreductase (CoA-propanoylating), EC 1.2.1.27
   CoA + (S)-Methylmalonate semialdehyde + NAD+ -> CO2 + NADH + Propanoyl-CoA  (cytosol)

6. 3-oxopropionyl-CoA:NAD+ oxidoreductase
   H+ + Malonyl CoA + NADPH -> 3-oxopropionyl-CoA + H2O + NADP+  (cytosol)

7. 3-hydroxypropionyl-CoA:NADP+ oxidoreductase, EC 1.1.1.-
   3-oxopropionyl-CoA + 2 H+ + NADPH -> 3-Hydroxypropionyl-CoA + NADP+  (cytosol)

8. 3-Hydroxypropionyl-CoA hydro-lyase, EC 4.2.1.116, 4.2.1.17
   3-Hydroxypropionyl-CoA <-> H2O + Propenoyl-CoA  (cytosol)
   Genes: IMGEGHBA_01141 or IMGEGHBA_01480 or IMGEGHBA_02364

Genes: IMGEGHBA_01515, IMGEGHBA_04077, IMGEGHBA_04002, IMGEGHBA_01141, IMGEGHBA_01480, IMGEGHBA_02364